# Carbon metabolism - Pyramidobacter sp. YE332
KEGG pathway pyy01200
Organism: Pyramidobacter sp. YE332 (Prokaryotes > Bacteria > Synergistota > Pyramidobacter)
Projected from a reference pathway through KEGG orthologs, so not all of it need apply to this organism.
Class: Pathway map

Carbon metabolism is the most basic aspect of life. This map presents an overall view of central carbon metabolism, where the number of carbons is shown for each compound denoted by a circle, excluding a cofactor (CoA, CoM, THF, or THMPT) that is replaced by an asterisk. The map contains carbon utilization pathways of glycolysis (map00010), pentose phosphate pathway (map00030), and citrate cycle (map00020), and six known carbon fixation pathways (map00710 and map00720) as well as some pathways of methane metabolism (map00680). The six carbon fixation pathways are: (1) reductive pentose phosphate cycle (Calvin cycle) in plants and cyanobacteria that perform oxygenic photosynthesis, (2) reductive citrate cycle in photosynthetic green sulfur bacteria and some chemolithoautotrophs, (3) 3-hydroxypropionate bi-cycle in photosynthetic green nonsulfur bacteria, two variants of 4-hydroxybutyrate pathways in Crenarchaeota called (4) hydroxypropionate-hydroxybutyrate cycle and (5) dicarboxylate-hydroxybutyrate cycle, and (6) reductive acetyl-CoA pathway in methanogenic bacteria.

## Glycolysis (Embden-Meyerhof pathway), glucose => pyruvate (module M00001, complete in this genome)
1) alpha-D-Glucose => alpha-D-Glucose 6-phosphate. ATP + alpha-D-Glucose <=> ADP + alpha-D-Glucose 6-phosphate (R01786, EC 2.7.1.2). Catalysed by glucokinase: RAH42_12085.
2) alpha-D-Glucose 6-phosphate <=> D-Fructose 6-phosphate (R13199, EC 5.3.1.9). Catalysed by glucose-6-phosphate isomerase: RAH42_08020.
3) D-Fructose 6-phosphate => D-Fructose 1,6-bisphosphate. ATP + D-Fructose 6-phosphate <=> ADP + D-Fructose 1,6-bisphosphate (R00756, EC 2.7.1.11). Catalysed by 6-phosphofructokinase 1: pfkA (RAH42_05450).
4) D-Fructose 1,6-bisphosphate <=> Glycerone phosphate + D-Glyceraldehyde 3-phosphate (R01068, EC 4.1.2.13). Catalysed by fructose-bisphosphate aldolase, class II: RAH42_10140.
5) Glycerone phosphate <=> D-Glyceraldehyde 3-phosphate. D-Glyceraldehyde 3-phosphate <=> Glycerone phosphate (R01015, EC 5.3.1.1). Catalysed by triosephosphate isomerase (TIM): tpiA (RAH42_05265).
6) D-Glyceraldehyde 3-phosphate <=> 3-Phospho-D-glyceroyl phosphate. D-Glyceraldehyde 3-phosphate + Orthophosphate + NAD+ <=> 3-Phospho-D-glyceroyl phosphate + NADH + H+ (R01061, EC 1.2.1.12). Catalysed by glyceraldehyde 3-phosphate dehydrogenase (phosphorylating): gap (RAH42_09040).
7) 3-Phospho-D-glyceroyl phosphate <=> 3-Phospho-D-glycerate. ATP + 3-Phospho-D-glycerate <=> ADP + 3-Phospho-D-glyceroyl phosphate (R01512, EC 2.7.2.3). Catalysed by phosphoglycerate kinase: RAH42_09035.
8) 3-Phospho-D-glycerate <=> 2-Phospho-D-glycerate. 2-Phospho-D-glycerate <=> 3-Phospho-D-glycerate (R01518, EC 5.4.2.11). Catalysed by 2,3-bisphosphoglycerate-dependent phosphoglycerate mutase: RAH42_01650, gpmA (RAH42_05935).
9) 2-Phospho-D-glycerate <=> Phosphoenolpyruvate. 2-Phospho-D-glycerate <=> Phosphoenolpyruvate + H2O (R00658, EC 4.2.1.11). Catalysed by enolase 1/2/3: eno (RAH42_11270).
10) Phosphoenolpyruvate => Pyruvate. ATP + Pyruvate <=> ADP + Phosphoenolpyruvate (R00200, EC 2.7.1.40). Catalysed by pyruvate kinase: pyk (RAH42_08400).

## Glycine cleavage system (module M00621, complete in this genome)
1) Glycine + Lipoylprotein <=> [Protein]-S8-aminomethyldihydrolipoyllysine + CO2 (R03425, EC 1.4.4.2). Catalysed by glycine cleavage system P protein (glycine dehydrogenase) subunit 1: gcvPA (RAH42_01920), gcvPA (RAH42_02115); glycine cleavage system P protein (glycine dehydrogenase) subunit 2: gcvPB (RAH42_01925), gcvPB (RAH42_02120).
2) [Protein]-S8-aminomethyldihydrolipoyllysine + Tetrahydrofolate <=> Dihydrolipoylprotein + 5,10-Methylenetetrahydrofolate + Ammonia (R04125, EC 2.1.2.10). Catalysed by glycine cleavage system T protein (aminomethyltransferase): gcvT (RAH42_02105).
3) Dihydrolipoylprotein => Lipoylprotein. Dihydrolipoylprotein + NAD+ <=> Lipoylprotein + NADH + H+ (R03815, EC 1.8.1.4). Catalysed by dihydrolipoyl dehydrogenase: RAH42_02125, lpdA (RAH42_08435).
4) From the substrate of step 2: Glycine + Tetrahydrofolate => Ammonia + 5,10-Methylenetetrahydrofolate. Glycine + Tetrahydrofolate + NAD+ <=> 5,10-Methylenetetrahydrofolate + Ammonia + CO2 + NADH + H+ (R01221, EC 1.4.1.27). Catalysed by glycine cleavage system P protein (glycine dehydrogenase) subunit 1: gcvPA; glycine cleavage system P protein (glycine dehydrogenase) subunit 2: gcvPB; dihydrolipoyl dehydrogenase: RAH42_02125, lpdA; glycine cleavage system T protein (aminomethyltransferase): gcvT; glycine cleavage system H protein: gcvH (RAH42_02110).

## Pyruvate oxidation, pyruvate => acetyl-CoA (module M00307, complete in this genome)
1) Pyruvate + Thiamin diphosphate => 2-(alpha-Hydroxyethyl)thiamine diphosphate. Reaction R00014. No gene is listed for this step.
2) 2-(alpha-Hydroxyethyl)thiamine diphosphate + Enzyme N6-(lipoyl)lysine => [Dihydrolipoyllysine-residue acetyltransferase] S-acetyldihydrolipoyllysine + Thiamin diphosphate. Reaction R03270. No gene is listed for this step.
3) [Dihydrolipoyllysine-residue acetyltransferase] S-acetyldihydrolipoyllysine => Acetyl-CoA + Enzyme N6-(dihydrolipoyl)lysine. Acetyl-CoA + Enzyme N6-(dihydrolipoyl)lysine <=> CoA + [Dihydrolipoyllysine-residue acetyltransferase] S-acetyldihydrolipoyllysine (R02569, EC 2.3.1.12). Catalysed by pyruvate dehydrogenase E2 component (dihydrolipoyllysine-residue acetyltransferase): RAH42_08440.
  Alternative to steps 1-3: Pyruvate => Acetyl-CoA. Pyruvate + CoA + NAD+ <=> Acetyl-CoA + CO2 + NADH + H+ (R00209, EC 1.2.1.104). Catalysed by dihydrolipoyl dehydrogenase: RAH42_02125, lpdA; pyruvate dehydrogenase E2 component (dihydrolipoyllysine-residue acetyltransferase): RAH42_08440. Alternatively: 2 Reduced ferredoxin + Acetyl-CoA + CO2 + 2 H+ <=> 2 Oxidized ferredoxin + Pyruvate + CoA (R01196, EC 1.2.7.1, 1.2.7.11). Catalysed by 2-oxoglutarate/2-oxoacid ferredoxin oxidoreductase subunit alpha: vorB (RAH42_05645), RAH42_08075; 2-oxoglutarate/2-oxoacid ferredoxin oxidoreductase subunit beta: RAH42_05640, RAH42_08070; pyruvate-ferredoxin/flavodoxin oxidoreductase: nifJ (RAH42_05670), nifJ (RAH42_08750). Alternatively: Pyruvate + CoA + Oxidized flavodoxin <=> Acetyl-CoA + CO2 + Reduced flavodoxin (R10866, EC 1.2.8.1). Catalysed by pyruvate-ferredoxin/flavodoxin oxidoreductase: nifJ.
4) Enzyme N6-(dihydrolipoyl)lysine => Enzyme N6-(lipoyl)lysine. Enzyme N6-(dihydrolipoyl)lysine + NAD+ <=> Enzyme N6-(lipoyl)lysine + NADH + H+ (R07618, EC 1.8.1.4). Catalysed by dihydrolipoyl dehydrogenase: RAH42_02125, lpdA.

## Reductive pentose phosphate cycle (Calvin cycle) (module M00165, partly present)
1) CO2 + D-Ribulose 1,5-bisphosphate => 3-Phospho-D-glycerate. Reaction R00024. No gene is listed for this step.
2) 3-Phospho-D-glycerate <=> 3-Phospho-D-glyceroyl phosphate. Reaction R01512 (RAH42_09035), as in step 7 of module M00001.
3) 3-Phospho-D-glyceroyl phosphate <=> D-Glyceraldehyde 3-phosphate. Reaction R01061 (gap), as in step 6 of module M00001.
4) D-Glyceraldehyde 3-phosphate <=> Glycerone phosphate. Reaction R01015 (tpiA), as in step 5 of module M00001.
5) D-Glyceraldehyde 3-phosphate + Glycerone phosphate <=> D-Fructose 1,6-bisphosphate. Reaction R01068 (RAH42_10140), as in step 4 of module M00001.
6) D-Fructose 1,6-bisphosphate => D-Fructose 6-phosphate. D-Fructose 1,6-bisphosphate + H2O <=> D-Fructose 6-phosphate + Orthophosphate (R00762, EC 3.1.3.11). Catalysed by fructose-1,6-bisphosphatase II: glpX (RAH42_06050).
7) D-Fructose 6-phosphate + D-Glyceraldehyde 3-phosphate <=> D-Erythrose 4-phosphate + D-Xylulose 5-phosphate (R01067, EC 2.2.1.1). Catalysed by transketolase: RAH42_05345.
8) D-Erythrose 4-phosphate + Glycerone phosphate => Sedoheptulose 1,7-bisphosphate. Sedoheptulose 1,7-bisphosphate <=> Glycerone phosphate + D-Erythrose 4-phosphate (R01829, EC 4.1.2.13). Catalysed by fructose-bisphosphate aldolase, class II: RAH42_10140.
9) From the product of step 7: D-Erythrose 4-phosphate + D-Fructose 6-phosphate <=> Sedoheptulose 7-phosphate + D-Glyceraldehyde 3-phosphate. Sedoheptulose 7-phosphate + D-Glyceraldehyde 3-phosphate <=> D-Erythrose 4-phosphate + D-Fructose 6-phosphate (R08575, EC 2.2.1.2). Catalysed by transaldolase: tal (RAH42_11845).
10) From the product of step 8: Sedoheptulose 1,7-bisphosphate => Sedoheptulose 7-phosphate. Reaction R01845. No gene is listed for this step.
11) Sedoheptulose 7-phosphate + D-Glyceraldehyde 3-phosphate <=> D-Ribose 5-phosphate + D-Xylulose 5-phosphate (R01641, EC 2.2.1.1). Catalysed by transketolase: RAH42_05345.
12) D-Ribose 5-phosphate <=> D-Ribulose 5-phosphate. Reaction R01056. No gene is listed for this step.
13) From the product of step 11: D-Xylulose 5-phosphate <=> D-Ribulose 5-phosphate. D-Ribulose 5-phosphate <=> D-Xylulose 5-phosphate (R01529, EC 5.1.3.1). Catalysed by ribulose-phosphate 3-epimerase: rpe (RAH42_01135).
14) D-Ribulose 5-phosphate => D-Ribulose 1,5-bisphosphate. Reaction R01523. No gene is listed for this step.

## Citrate cycle, second carbon oxidation, 2-oxoglutarate => oxaloacetate (module M00011, partly present)
1) 2-Oxoglutarate + Enzyme N6-(lipoyl)lysine => [Dihydrolipoyllysine-residue succinyltransferase] S-succinyldihydrolipoyllysine. Reaction R00621 then R03316 or R01700. No gene is listed for this step.
2) [Dihydrolipoyllysine-residue succinyltransferase] S-succinyldihydrolipoyllysine => Succinyl-CoA + Enzyme N6-(dihydrolipoyl)lysine. Reaction R02570. No gene is listed for this step.
3) Enzyme N6-(dihydrolipoyl)lysine => Enzyme N6-(lipoyl)lysine. Reaction R07618 (RAH42_02125, lpdA), as in step 4 of module M00307.
  Alternative to steps 1-2: 2-Oxoglutarate <=> Succinyl-CoA. 2 Reduced ferredoxin + Succinyl-CoA + CO2 + 2 H+ <=> 2 Oxidized ferredoxin + 2-Oxoglutarate + CoA (R01197, EC 1.2.7.11, 1.2.7.3). Catalysed by 2-oxoglutarate/2-oxoacid ferredoxin oxidoreductase subunit alpha: vorB, RAH42_08075; 2-oxoglutarate/2-oxoacid ferredoxin oxidoreductase subunit beta: RAH42_05640, RAH42_08070; 2-oxoglutarate ferredoxin oxidoreductase subunit delta: RAH42_05650, RAH42_08080; 2-oxoglutarate ferredoxin oxidoreductase subunit gamma: RAH42_05630, RAH42_08065.
4) Succinyl-CoA <=> Succinate. Succinyl-CoA + Acetate <=> Acetyl-CoA + Succinate (R10343, EC 2.8.3.18). Catalysed by succinyl-CoA:acetate CoA-transferase: RAH42_01770.
5) Succinate <=> Fumarate. Quinone + Succinate <=> Hydroquinone + Fumarate (R02164, EC 1.3.5.1). Catalysed by succinate dehydrogenase flavoprotein subunit: RAH42_04490; succinate dehydrogenase iron-sulfur subunit: RAH42_04485.
6) Fumarate <=> (S)-Malate. (S)-Malate <=> Fumarate + H2O (R01082, EC 4.2.1.2). Catalysed by fumarate hydratase, class II: fumC (RAH42_09955).
7) (S)-Malate => Oxaloacetate. Reaction R00342 or R00361. No gene is listed for this step.

## Serine biosynthesis, glycerate-3P => serine (module M00020, partly present)
1) 3-Phospho-D-glycerate => 3-Phosphonooxypyruvate. 3-Phospho-D-glycerate + NAD+ <=> 3-Phosphonooxypyruvate + NADH + H+ (R01513, EC 1.1.1.95). Catalysed by D-3-phosphoglycerate dehydrogenase / 2-oxoglutarate reductase: RAH42_01995, RAH42_05255, RAH42_09735.
2) 3-Phosphonooxypyruvate => O-Phospho-L-serine. Reaction R04173. No gene is listed for this step.
3) O-Phospho-L-serine => L-Serine. O-Phospho-L-serine + H2O <=> L-Serine + Orthophosphate (R00582, EC 3.1.3.3). Catalysed by phosphoserine phosphatase: RAH42_05625.

## Propanoyl-CoA metabolism, propanoyl-CoA => succinyl-CoA (module M00741, partly present)
1) Propanoyl-CoA => (S)-Methylmalonyl-CoA. Reaction R01859. No gene is listed for this step.
2) (S)-Methylmalonyl-CoA => (R)-Methylmalonyl-CoA. (R)-Methylmalonyl-CoA <=> (S)-Methylmalonyl-CoA (R02765, EC 5.1.99.1). Catalysed by methylmalonyl-CoA/ethylmalonyl-CoA epimerase: mce (RAH42_07940).
3) (R)-Methylmalonyl-CoA <=> Succinyl-CoA (R00833, EC 5.4.99.2). Catalysed by methylmalonyl-CoA mutase: scpA (RAH42_01780), RAH42_01785.

## Further reactions
  Acetoacetyl-CoA <=> Acetyl-CoA. 2 Acetyl-CoA <=> CoA + Acetoacetyl-CoA (R00238, EC 2.3.1.9). Catalysed by acetyl-CoA C-acetyltransferase: RAH42_12325.
  Pyruvate => Phosphoenolpyruvate. ATP + Pyruvate + H2O <=> AMP + Phosphoenolpyruvate + Orthophosphate (R00199, EC 2.7.9.2). Catalysed by pyruvate, water dikinase: ppsA (RAH42_05790).
  (2S)-Ethylmalonyl-CoA <=> (2R)-Ethylmalonyl-CoA (R09979, EC 5.1.99.1). Catalysed by methylmalonyl-CoA/ethylmalonyl-CoA epimerase: mce.
  Pyruvate => Oxaloacetate. ATP + Pyruvate + HCO3- <=> ADP + Orthophosphate + Oxaloacetate (R00344, EC 6.4.1.1). Catalysed by pyruvate carboxylase subunit B: RAH42_07655.
  Glycine => L-Serine. 5,10-Methylenetetrahydrofolate + Glycine + H2O <=> Tetrahydrofolate + L-Serine (R00945, EC 2.1.2.1). Catalysed by glycine hydroxymethyltransferase: glyA (RAH42_01985), glyA (RAH42_02565).
  (S)-Malate <=> Pyruvate. (S)-Malate + NAD+ <=> Pyruvate + CO2 + NADH + H+ (R00214, EC 1.1.1.38). Catalysed by malate dehydrogenase (oxaloacetate-decarboxylating): RAH42_10195.
  CO2 <=> Formylmethanofuran. Formylmethanofuran + 2 Oxidized ferredoxin + H2O <=> Methanofuran + 2 Reduced ferredoxin + CO2 + 2 H+ (R03015, EC 1.2.7.12). Catalysed by formylmethanofuran dehydrogenase subunit E: RAH42_05400.
  Acetate <=> Acetyl phosphate. ATP + Acetate <=> ADP + Acetyl phosphate (R00315, EC 2.7.2.1). Catalysed by acetate kinase: RAH42_08205.
  Formate + Tetrahydrofolate => 10-Formyltetrahydrofolate. Tetrahydrofolate + Formate + ATP <=> ADP + Orthophosphate + 10-Formyltetrahydrofolate (R00943, EC 6.3.4.3). Catalysed by formate--tetrahydrofolate ligase: RAH42_02495.
  10-Formyltetrahydrofolate => 5,10-Methenyltetrahydrofolate. 5,10-Methenyltetrahydrofolate + H2O <=> 10-Formyltetrahydrofolate + H+ (R01655, EC 3.5.4.9). Catalysed by methylenetetrahydrofolate dehydrogenase (NADP+) / methenyltetrahydrofolate cyclohydrolase: RAH42_02485; methenyltetrahydrofolate cyclohydrolase: RAH42_00070, RAH42_02490, RAH42_12835, RAH42_12975.
  5,10-Methenyltetrahydrofolate => 5,10-Methylenetetrahydrofolate. 5,10-Methylenetetrahydrofolate + NADP+ <=> 5,10-Methenyltetrahydrofolate + NADPH (R01220, EC 1.5.1.5). Catalysed by methylenetetrahydrofolate dehydrogenase (NADP+) / methenyltetrahydrofolate cyclohydrolase: RAH42_02485.
  5,10-Methylenetetrahydrofolate => 5-Methyltetrahydrofolate. 5-Methyltetrahydrofolate + NAD+ <=> 5,10-Methylenetetrahydrofolate + NADH + H+ (R07168, EC 1.5.1.54). Catalysed by methylenetetrahydrofolate reductase (NADH): metF (RAH42_09220).
  Oxaloacetate => Phosphoenolpyruvate. ATP + Oxaloacetate <=> ADP + Phosphoenolpyruvate + CO2 (R00341, EC 4.1.1.49). Catalysed by phosphoenolpyruvate carboxykinase (ATP): RAH42_02605.
  Citrate <=> Isocitrate (R01324, EC 4.2.1.3). Catalysed by aconitate hydratase: RAH42_12470.
  2-Oxoglutarate <=> L-Glutamate. L-Glutamate + NADP+ + H2O <=> 2-Oxoglutarate + Ammonia + NADPH + H+ (R00248, EC 1.4.1.3). Catalysed by glutamate dehydrogenase (NAD(P)+): RAH42_05890.
  D-Glyceraldehyde => D-Glycerate. D-Glyceraldehyde + H2O + Oxidized ferredoxin <=> D-Glycerate + H+ + Reduced ferredoxin (R08571, EC 1.2.7.5). Catalysed by aldehyde:ferredoxin oxidoreductase: RAH42_12355.
  2-Oxoglutarate => Succinyl-CoA. 2-Oxoglutarate + CoA + NAD+ <=> Succinyl-CoA + CO2 + NADH + H+ (R08549, EC 1.2.1.105). Catalysed by dihydrolipoyl dehydrogenase: RAH42_02125, lpdA.
  alpha-D-Glucose 6-phosphate <=> beta-D-Fructose 6-phosphate (R02740, EC 5.3.1.9). Catalysed by glucose-6-phosphate isomerase: RAH42_08020.
  L-Serine => Ammonia + Pyruvate. L-Serine <=> Pyruvate + Ammonia (R00220, EC 4.3.1.17). Catalysed by L-serine dehydratase: sdaAA (RAH42_09230), sdaAB (RAH42_09235), sdaAA (RAH42_12015), sdaAA (RAH42_12020).
  Ammonia => Carbamoyl phosphate. ATP + Ammonia + HCO3- <=> ADP + Carbamoyl phosphate + H2O (R00150, EC 2.7.2.2). Catalysed by carbamate kinase: arcC (RAH42_00625).
  Formylmethanofuran => Formate. Formylmethanofuran + H2O <=> Formate + Methanofuran (R08060, EC 1.2.7.12). Catalysed by formylmethanofuran dehydrogenase subunit E: RAH42_05400.

## Modules complete in this genome
  Glycolysis, core module involving three-carbon compounds (M00002)
  Glycolysis (Embden-Meyerhof pathway), glucose => pyruvate (M00001)
  Glycine cleavage system (M00621)
  Pyruvate oxidation, pyruvate => acetyl-CoA (M00307)
